One subsystem of AGORA2 Salmonella enterica subsp enterica serovar Newport str CVM 19593, a genome-scale metabolic model of Salmonella enterica subsp enterica serovar Newport str CVM 19593, version 2.01: 29 reactions and 39 genes.

reaction | equation | compartment | EC | gene rule | PMID
Methyltransferase | 5 Methyltetrahydropteroyltri L glutamate + S-Adenosyl-L-homocysteine + H+ <=> S-Adenosyl-L-methionine + Tetrahydropteroyltri L glutamate | cytosol | 2.1.1.- | SEEN593_RS36795 or WP_000154189.1 | -
S-adenosyl-L-methionine:S-adenosyl-L-methionine 3-amino-3-carboxypropyltransferase | 3 S-Adenosyl-L-methionine <=> 3 5-Methylthioadenosine + 4 H+ + Nicotianamine | cytosol | - | WP_001670403.1 or SEEN593_RS43225 | -
Adenosylhomocysteinase | S-Adenosyl-L-homocysteine + H2O <=> Adenosine + L-homocysteine | cytosol | 3.3.1.1 | WP_001007166.1 | -
Cystathionine Beta-Synthase | L-homocysteine + L-serine => L-cystathionine + H2O | cytosol | 4.2.1.22 | 858311.3.1101_7.peg or 858311.3.4174_7.peg or 858311.3.4185_5.peg | -
cystathionine b-lyase | L-cystathionine + H2O => L-homocysteine + Ammonium + Pyruvate | cytosol | 4.4.1.8 | 858311.3.3874_18.peg | -
Methionine Synthase | 5-Methyltetrahydrofolate + L-homocysteine => H+ + L-methionine + 5,6,7,8-Tetrahydrofolate | cytosol | 2.1.1.13 | 858311.3.2252.peg | -
Methionine Adenosyltransferase | ATP + H2O + L-methionine => S-Adenosyl-L-methionine + phosphate + Diphosphate | cytosol | 2.5.1.6 | SEEN593_RS42105 | -
methionine g lyase | H2O + L-methionine => 2-Oxobutanoate + Methanethiol + Ammonium | cytosol | 4.4.1.11 | SEEN593_RS31120 | -
O-succinylhomoserine lyase (elimination), reversible | H2O + O-Succinyl-L-homoserine <=> 2-Oxobutanoate + H+ + Ammonium + Succinate | cytosol | 4.2.99.9 | WP_000197217.1 or SEEN593_RS27700 or SEEN593_RS35905 | -
O-succinylhomoserine lyase reversible | L-cysteine + O-Succinyl-L-homoserine <=> L-cystathionine + H+ + Succinate | cytosol | 4.2.99.9 | SEEN593_RS35905 or WP_000197217.1 or SEEN593_RS27700 | -
L-methionine methanethiol-lyase | L-methionine <=> 2-Aminobut-2-enoate + Methanethiol | cytosol | - | SEEN593_RS31120 | -
L-methionine-S-oxide reductase, reversible | L-Methionine Sulfoxide + Reduced thioredoxin <=> H2O + L-methionine + Oxidized thioredoxin | cytosol | 1.8.4.13, 1.8.4.14 | SEEN593_RS26900 | -
cysteine synthase (Thiosulfate) | O-Acetyl-L-serine + Reduced thioredoxin + thiosulfate(2-) <=> Acetate + L-cysteine + H+ + Sulfite + Oxidized thioredoxin | cytosol | 2.5.1.47 | WP_001670403.1 or SEEN593_RS43225 | -
Cysteine Desulfhydrase | L-cysteine + H2O => Hydrogen sulfide + Ammonium + Pyruvate | cytosol | 4.4.1.1 | WP_000130260.1 or SEEN593_RS41745 | -
cysteine synthase | O-Acetyl-L-serine + Hydrogen sulfide => Acetate + L-cysteine + H+ | cytosol | 2.5.1.47 | 858311.3.1101_7.peg or 858311.3.4174_7.peg or 858311.3.4185_5.peg | -
Cysteine Transaminase | 2-Oxoglutarate + L-cysteine <=> L-glutamate + 3-mercaptopyruvate | cytosol | 2.6.1.1, 2.6.1.3 | WP_000612080.1 | -
2-keto-4-methylthiobutyrate transamination | 2-keto-4-methylthiobutyrate + L-glutamate => 2-Oxoglutarate + L-methionine | cytosol | 2.6.1.5, 2.6.1.57 | SEEN593_RS31615 | -
3-Mercaptopyruvate:Cyanide Sulfurtransferase | 3-mercaptopyruvate + Sulfite => Pyruvate + thiosulfate(2-) | cytosol | 2.8.1.2 | WP_000090729.1 or SEEN593_RS29435 | -
3-sulfolactate bisulfite-lyase | 3-Sulfolactate <=> H+ + Pyruvate + Sulfite | cytosol | - | SEEN593_RS38215 or WP_001237787.1 | -
3-Mercaptolactate:NAD+ Oxidoreductase | 3-Mercaptolactate + NAD+ <=> H+ + 3-mercaptopyruvate + NADH | cytosol | 1.1.1.27 | SEEN593_RS39655 | -
3-Mercaptopyruvate Sulfurtransferase | hydrogen cyanide + 3-mercaptopyruvate => H+ + Pyruvate + thiocyanate | cytosol | 2.8.1.2 | SEEN593_RS29435 or WP_000090729.1 | -
O-Acetyl-L-homoserine succinate-lyase (adding cysteine) | O-Acetyl-L-homoserine + L-cysteine => Acetate + L-cystathionine + H+ | cytosol | 2.5.1.48 | 858311.3.2654.peg | -
5 methyltetrahydropteroyltriglutamate homocysteine S methyltransferase | 5 Methyltetrahydropteroyltri L glutamate + L-homocysteine => L-methionine + Tetrahydropteroyltri L glutamate | cytosol | 2.1.1.14 | 858311.3.2838_18.peg | -
S-adenosylhomocysteine nucleosidase reversible | S-Adenosyl-L-homocysteine + H2O <=> Adenine + S-Ribosyl-L-homocysteine | cytosol | 3.2.2.9 | SEEN593_RS37445 and SEEN593_RS37445 | -
S-ribosylhomocysteine cleavage enzyme | S-Ribosyl-L-homocysteine => 4,5-dihydroxy-2,3-pentanedione + L-homocysteine | cytosol | 4.4.1.21 | WP_001130194.1 or SEEN593_RS43890 | -
homoserine O-succinyltransferase | L-homoserine + Succinyl-CoA => CoA + O-Succinyl-L-homoserine | cytosol | 2.3.1.46 | 858311.3.2244.peg | -
RE3009C | Phosphoadenosine phosphosulfate + Reduced thioredoxin => 2 H+ + adenosine 3,5-bismonophosphate(4-) + Sulfite + Oxidized thioredoxin | cytosol | - | (unknown gene and SEEN593_RS38055) or WP_000534681.1 | -
Serine acetyltransferase (EC 2.3.1.30) | Acetyl-CoA + L-serine => O-Acetyl-L-serine + CoA | cytosol | 2.3.1.30 | 858311.3.3443_1.peg | -
L-Serine Ammonia-Lyase Ec:4.3.1.17 | L-serine => Ammonium + Pyruvate | cytosol | 4.3.1.17 | WP_000622071.1 or ((SEEN593_RS23990 or SEEN593_RS40645 or SEEN593_RS41350 or SEEN593_RS42730) and (SEEN593_RS23990 or SEEN593_RS42730 or SEEN593_RS40645 or SEEN593_RS41350)) | -

Subsystem: Methionine and cysteine metabolism